Pathway: Phosphotransferase system (PTS) - Staphylococcus aureus subsp. aureus ED133
KEGG pathway sue02060
Organism: Staphylococcus aureus subsp. aureus ED133 (Prokaryotes > Bacteria > Bacilli > Staphylococcus)
Genes are placed on KEGG's reference pathway by orthology. The organism may not use every step.
Class: Environmental Information Processing > Membrane transport

The phosphoenolpyruvate (PEP)-dependent phosphotransferase system (PTS) is a major mechanism used by bacteria for uptake of carbohydrates, particularly hexoses, hexitols, and disaccharides, where the source of energy is from PEP. The PTS consists of two general components, enzyme I (EI) and histidine phosphocarrier protein (HPr), and of membrane-bound sugar specific permeases (enzymes II). Each enzyme II (EII) complex consists of one or two hydrophobic integral membrane domains (domains C and D) and two hydrophilic domains (domains A and B). EII complexes may exist as distinct proteins or as a single multidomain protein. The PTS catalyzes the uptake of carbohydrates and their conversion into their respective phosphoesters during transport. There are four successive phosphoryl transfers in the PTS. Initial autophosphorylation of EI, using PEP as a substrate, is followed by transfer of the phosphoryl group from EI to HPr. EIIA catalyzes the self-phosphoryl transfer from HPr after which the phosphoryl group is transferred to histidine or cysteine residues of EIIB. The sugar is transported through the membrane-bound EIIC and is phosphorylated by the appropriate sugar-specific EIIB.

Interactions and regulation (reference wiring, genes placed by orthology):
* Key: -> activation, -| inhibition, => induced expression, =| repressed expression, --- binding, -+- dissociation, ..> indirect effect, -/- lost interaction, ... state change.
* SAOV_1028 [ptsI] -> SAOV_1027 [ptsH] (phosphorylation)
* SAOV_1027 [ptsH] -> SAOV_1431c [crr]; SAOV_1712 [nagE]; the complex of SAOV_0180 [malX] + SAOV_1431c [crr]; SAOV_0137 [scrA]/SAOV_2425c [scrA]; the complex of SAOV_0492 [treB] + SAOV_1431c [crr]; the complex of SAOV_2237c [lacE] + SAOV_2238c [lacF]; SAOV_2197 [cmtB]/SAOV_2195 [mtlA]; the complex of SAOV_0184 [gatB] + SAOV_0186 [gatC] + SAOV_0183 [gatA]; the complex of SAOV_0354c [ulaA] + SAOV_0356c [ulaC] + SAOV_0355c [ulaB]; SAOV_0134 [ptsG]/SAOV_2582c [ptsG]; SAOV_2690 [manP] (phosphorylation)
* SAOV_1431c [crr] is linked to D-Glucose 6-phosphate (relation type not given)
* SAOV_0134 [ptsG]/SAOV_2582c [ptsG] is linked to D-Glucose 6-phosphate (relation type not given)
* SAOV_1712 [nagE] is linked to N-Acetyl-D-glucosamine 6-phosphate (relation type not given)
* The complex of SAOV_0180 [malX] + SAOV_1431c [crr] is linked to Maltose 6'-phosphate/D-Glucose 6-phosphate (relation type not given)
* SAOV_0137 [scrA]/SAOV_2425c [scrA] is linked to Sucrose 6-phosphate (relation type not given)
* SAOV_1431c [crr] is linked to Arbutin 6-phosphate/Salicin 6-phosphate/6-Phospho-beta-D-glucosyl-(1,4)-D-glucose (relation type not given)
* SAOV_1431c [crr] is linked to N-Acetylmuramic acid 6-phosphate (relation type not given)
* The complex of SAOV_0492 [treB] + SAOV_1431c [crr] is linked to alpha,alpha'-Trehalose 6-phosphate (relation type not given)
* The complex of SAOV_0184 [gatB] + SAOV_0186 [gatC] + SAOV_0183 [gatA] is linked to Galactitol 1-phosphate (relation type not given)
* SAOV_2690 [manP] -> D-Mannose 6-phosphate (phosphorylation)
* SAOV_2197 [cmtB]/SAOV_2195 [mtlA] is linked to D-Mannitol 1-phosphate (relation type not given)
* The complex of SAOV_2237c [lacE] + SAOV_2238c [lacF] is linked to Lactose 6'-phosphate (relation type not given)
* The complex of SAOV_0354c [ulaA] + SAOV_0356c [ulaC] + SAOV_0355c [ulaB] is linked to L-Ascorbate 6-phosphate (relation type not given)
* SAOV_1027 [ptsH] -> SAOV_0734 [fruA] (phosphorylation)
* D-Glucose is linked to SAOV_1431c [crr] (relation type not given)
* SAOV_0733 [fruK] is linked to beta-D-Fructose 1,6-bisphosphate (relation type not given)
* N-Acetyl-D-glucosamine is linked to SAOV_1712 [nagE] (relation type not given)
* Maltose/D-Glucose is linked to the complex of SAOV_0180 [malX] + SAOV_1431c [crr] (relation type not given)
* D-Glucose/D-Glucoside is linked to SAOV_0134 [ptsG]/SAOV_2582c [ptsG] (relation type not given)
* Sucrose is linked to SAOV_0137 [scrA]/SAOV_2425c [scrA] (relation type not given)
* Arbutin/Salicin/Cellobiose is linked to SAOV_1431c [crr] (relation type not given)
* alpha,alpha-Trehalose is linked to the complex of SAOV_0492 [treB] + SAOV_1431c [crr] (relation type not given)
* N-Acetylmuramate is linked to SAOV_1431c [crr] (relation type not given)
* Galactitol is linked to the complex of SAOV_0184 [gatB] + SAOV_0186 [gatC] + SAOV_0183 [gatA] (relation type not given)
* Lactose is linked to the complex of SAOV_2237c [lacE] + SAOV_2238c [lacF] (relation type not given)
* Mannitol is linked to SAOV_2197 [cmtB]/SAOV_2195 [mtlA] (relation type not given)
* D-Mannose -> SAOV_2690 [manP] (phosphorylation)
* Ascorbate is linked to the complex of SAOV_0354c [ulaA] + SAOV_0356c [ulaC] + SAOV_0355c [ulaB] (relation type not given)

Genes:
* SAOV_1028: phosphoenolpyruvate-protein phosphatase [K08483; EC 2.7.3.9]
* SAOV_1027: histidine-containing phosphocarrier protein [K02784]
* SAOV_0134: PTS system, IIABC components [K20118; EC 2.7.1.199]
* SAOV_2582c: PTS system glucose-specific IIABC component [K20118; EC 2.7.1.199]
* SAOV_1431c: phosphotransferase system glucose-specific IIA component [K02777; EC 2.7.1.-]
* SAOV_1712: PTS system N-acetylglucosamine-specific IIABC component [K02804; EC 2.7.1.193]
* SAOV_0180: PTS system, IIBC components [K02791; EC 2.7.1.199, 2.7.1.208]
* SAOV_0137: PTS system, IIBC components [K02810; EC 2.7.1.211]
* SAOV_2425c: PTS system sucrose-specific IIBC component [K02810; EC 2.7.1.211]
* SAOV_0492: PTS system, IIBC components [K02819; EC 2.7.1.201]
* SAOV_2690: PTS system fructose-specific II component [K25814; EC 2.7.1.191]
* SAOV_2197: PTS system mannitol-specific IIA component [K02798; EC 2.7.1.197]
* SAOV_2195: PTS system mannitol-specific IIBC component [K02800; EC 2.7.1.197]
* SAOV_2238c: PTS system, lactose-specific IIA component [K02786; EC 2.7.1.207]
* SAOV_2237c: PTS system lactose-specific IIBC component [K02788; EC 2.7.1.207]
* SAOV_0183: PTS system, sugar-specific IIA component, putative [K02773; EC 2.7.1.200]
* SAOV_0184: PTS system, sorbitol-specific IIB component [K02774; EC 2.7.1.200]
* SAOV_0186: PTS system, sorbitol-specific IIC component [K02775]
* SAOV_0356c: PTS system, IIA component [K02821; EC 2.7.1.194]
* SAOV_0355c: PTS system component [K02822; EC 2.7.1.194]
* SAOV_0354c: transport protein, putative [K03475]
* SAOV_0734: PTS system, fructose-specific IIA component [K02770; EC 2.7.1.202]
* SAOV_0733: 1-phosphofructokinase [K00882; EC 2.7.1.56]
